A KEGG organism pathway
Organism: Paracoccus seriniphilus (Prokaryotes > Bacteria > Alphaproteobacteria > Paracoccus) (part 3 of 3)
Derived from the reference map by orthology, which does not show that the pathway is active here.

[Further reactions]
- O-Succinyl-L-homoserine + Hydrogen sulfide <=> L-Homocysteine + Succinate (R01288, EC 2.5.1.-). Catalysed by O-succinylhomoserine sulfhydrylase: metZ (JHW44_03470).
- Hydrogen sulfide <=> Polysulfide. n Hydrogen sulfide + n Quinone <=> Polysulfide + n Hydroquinone (R10152, EC 1.8.5.4). Catalysed by sulfide:quinone oxidoreductase: JHW44_18725, JHW44_19435.
- 3-Oxoadipate <=> 3-Oxoadipyl-CoA. Succinyl-CoA + 3-Oxoadipate <=> Succinate + 3-Oxoadipyl-CoA (R02990, EC 2.8.3.6). Catalysed by 3-oxoadipate CoA-transferase, alpha subunit: JHW44_13935; 3-oxoadipate CoA-transferase, beta subunit: JHW44_13940.
- Methanethiol <=> Hydrogen sulfide. Methanethiol + Oxygen + H2O <=> Hydrogen sulfide + Formaldehyde + Hydrogen peroxide (R01851, EC 1.8.3.4). Catalysed by methanethiol oxidase: JHW44_16450.
- Anthranilate <=> Anthraniloyl-CoA. ATP + Anthranilate + CoA <=> AMP + Diphosphate + Anthraniloyl-CoA (R00982, EC 6.2.1.32). Catalysed by 2-aminobenzoate-CoA ligase: JHW44_12650.
- Anthraniloyl-CoA <=> 2-Amino-5-oxocyclohex-1-enecarbonyl-CoA. Anthraniloyl-CoA + Oxygen + 2 NADH + 2 H+ <=> 2-Amino-5-oxocyclohex-1-enecarbonyl-CoA + H2O + 2 NAD+ (R03998, EC 1.14.13.40). Catalysed by anthraniloyl-CoA monooxygenase: JHW44_12615.
- Anthraniloyl-CoA <=> 2-Amino-5-oxocyclohex-1-enecarbonyl-CoA. Anthraniloyl-CoA + Oxygen + 2 NADPH + 2 H+ <=> 2-Amino-5-oxocyclohex-1-enecarbonyl-CoA + H2O + 2 NADP+ (R03999, EC 1.14.13.40). Catalysed by anthraniloyl-CoA monooxygenase: JHW44_12615.
- Thiosulfate <=> Sulfite. Thiosulfate + Cyanide ion <=> Sulfite + Thiocyanate (R01931, EC 2.8.1.1). Catalysed by thiosulfate/3-mercaptopyruvate sulfurtransferase: sseA (JHW44_02085).
- 2-Dehydro-3-deoxy-L-galactonate <=> (4S)-4,6-Dihydroxy-2,5-dioxohexanoate. 2-Dehydro-3-deoxy-L-galactonate + NAD+ <=> (4S)-4,6-Dihydroxy-2,5-dioxohexanoate + NADH + H+ (R11035, EC 1.1.1.389). Catalysed by 2-dehydro-3-deoxy-L-galactonate 5-dehydrogenase: JHW44_17600.
- D-Glucose 1-phosphate <=> UDP-glucose. UTP + D-Glucose 1-phosphate <=> Diphosphate + UDP-glucose (R00289, EC 2.7.7.9). Catalysed by UTP--glucose-1-phosphate uridylyltransferase: JHW44_13290.
- O-Phospho-L-serine <=> L-Serine. O-Phospho-L-serine + H2O <=> L-Serine + Orthophosphate (R00582, EC 3.1.3.3). Catalysed by phosphoserine phosphatase: serB (JHW44_00415).
- Ethanol <=> Acetaldehyde. Ethanol + NAD+ <=> Acetaldehyde + NADH + H+ (R00754, EC 1.1.1.1). Catalysed by S-(hydroxymethyl)glutathione dehydrogenase / alcohol dehydrogenase: JHW44_01015, JHW44_15515, JHW44_16430; alcohol dehydrogenase, propanol-preferring: JHW44_13960.
- D-Fructose 1-phosphate <=> Glycerone phosphate. D-Fructose 1-phosphate <=> Glycerone phosphate + D-Glyceraldehyde (R02568, EC 4.1.2.13). Catalysed by fructose-bisphosphate aldolase, class II: JHW44_06630, JHW44_18120; fructose-bisphosphate aldolase, class I: JHW44_08105.
- alpha-D-Glucose <=> beta-D-Glucose (R01602, EC 5.1.3.3). Catalysed by aldose 1-epimerase: JHW44_17540.
- beta-D-Glucose <=> D-Glucono-1,5-lactone. beta-D-Glucose + NAD+ <=> D-Glucono-1,5-lactone + NADH + H+ (R01520, EC 1.1.1.47). Catalysed by glucose 1-dehydrogenase: JHW44_17655.
- D-Glucono-1,5-lactone <=> D-Gluconic acid. D-Glucono-1,5-lactone + H2O <=> D-Gluconic acid (R01519, EC 3.1.1.17). Catalysed by gluconolactonase: JHW44_18035.
- beta-D-Glucose <=> D-Glucono-1,5-lactone. beta-D-Glucose + NADP+ <=> D-Glucono-1,5-lactone + NADPH + H+ (R01521, EC 1.1.1.47). Catalysed by glucose 1-dehydrogenase: JHW44_17655.
- beta-D-Glucose <=> beta-D-Glucose 6-phosphate. ATP + beta-D-Glucose <=> ADP + beta-D-Glucose 6-phosphate (R01600, EC 2.7.1.2). Catalysed by glucokinase: JHW44_00775.
- alpha-D-Glucose <=> alpha-D-Glucose 6-phosphate. ATP + alpha-D-Glucose <=> ADP + alpha-D-Glucose 6-phosphate (R01786, EC 2.7.1.2). Catalysed by glucokinase: JHW44_00775.
- Butanoyl-CoA <=> Crotonoyl-CoA. Butanoyl-CoA + FAD <=> FADH2 + Crotonoyl-CoA (R01175, EC 1.3.8.1). Catalysed by butyryl-CoA dehydrogenase: JHW44_17700.
- myo-Inositol <=> 2,4,6/3,5-Pentahydroxycyclohexanone. myo-Inositol + NAD+ <=> 2,4,6/3,5-Pentahydroxycyclohexanone + NADH + H+ (R01183, EC 1.1.1.18). Catalysed by myo-inositol 2-dehydrogenase / D-chiro-inositol 1-dehydrogenase: iolG (JHW44_14085), iolG (JHW44_18320).
- 2,4,6/3,5-Pentahydroxycyclohexanone <=> 3D-3,5/4-Trihydroxycyclohexane-1,2-dione. 2,4,6/3,5-Pentahydroxycyclohexanone <=> 3D-3,5/4-Trihydroxycyclohexane-1,2-dione + H2O (R02782, EC 4.2.1.44). Catalysed by inosose dehydratase: JHW44_06655, iolE (JHW44_14115).
- 3D-3,5/4-Trihydroxycyclohexane-1,2-dione <=> 5-Deoxy-D-glucuronate. 3D-3,5/4-Trihydroxycyclohexane-1,2-dione + H2O <=> 5-Deoxy-D-glucuronate (R08603, EC 3.7.1.22). Catalysed by 3D-(3,5/4)-trihydroxycyclohexane-1,2-dione acylhydrolase (decyclizing): iolD (JHW44_06645), iolD (JHW44_14110).
- 5-Deoxy-D-glucuronate <=> 2-Deoxy-5-keto-D-gluconic acid (R08503, EC 5.3.1.30). Catalysed by 5-deoxy-glucuronate isomerase: JHW44_06635, iolB (JHW44_14120).
- 2-Deoxy-5-keto-D-gluconic acid <=> 2-Deoxy-5-keto-D-gluconic acid 6-phosphate. 2-Deoxy-5-keto-D-gluconic acid + ATP <=> 2-Deoxy-5-keto-D-gluconic acid 6-phosphate + ADP (R05661, EC 2.7.1.92). Catalysed by 5-dehydro-2-deoxygluconokinase: iolC (JHW44_06640), iolC (JHW44_14105).
- D-Glucuronate <=> D-Fructuronate (R01482, EC 5.3.1.12). Catalysed by glucuronate isomerase: uxaC.
- Pyridoxamine <=> Pyridoxal. Pyridoxamine + H2O + Oxygen <=> Pyridoxal + Ammonia + Hydrogen peroxide (R01710, EC 1.4.3.5). Catalysed by pyridoxamine 5'-phosphate oxidase: pdxH (JHW44_05660).
- Pyridoxine <=> Pyridoxal. Pyridoxine + Oxygen <=> Pyridoxal + Hydrogen peroxide (R01711, EC 1.4.3.5). Catalysed by pyridoxamine 5'-phosphate oxidase: pdxH.
- O-Phospho-L-homoserine <=> L-Threonine. O-Phospho-L-homoserine + H2O <=> L-Threonine + Orthophosphate (R01466, EC 4.2.3.1). Catalysed by threonine synthase: JHW44_03750.
- L-Threonine <=> Glycine. L-Threonine <=> Glycine + Acetaldehyde (R00751, EC 4.1.2.48). Catalysed by threonine aldolase: JHW44_08430.
- L-Homoserine <=> L-Aspartate 4-semialdehyde. L-Homoserine + NAD+ <=> L-Aspartate 4-semialdehyde + NADH + H+ (R01773, EC 1.1.1.3). Catalysed by homoserine dehydrogenase: JHW44_08570.
- L-Homoserine <=> L-Aspartate 4-semialdehyde. L-Homoserine + NADP+ <=> L-Aspartate 4-semialdehyde + NADPH + H+ (R01775, EC 1.1.1.3). Catalysed by homoserine dehydrogenase: JHW44_08570.
- L-Homoserine <=> O-Succinyl-L-homoserine. Succinyl-CoA + L-Homoserine <=> CoA + O-Succinyl-L-homoserine (R01777, EC 2.3.1.46). Catalysed by homoserine O-succinyltransferase/O-acetyltransferase: JHW44_10420.
- (S)-Lactaldehyde <=> (S)-Lactate. (S)-Lactaldehyde + NAD+ + H2O <=> (S)-Lactate + NADH + H+ (R01446, EC 1.2.1.22). Catalysed by lactaldehyde dehydrogenase / glycolaldehyde dehydrogenase: JHW44_17610.
- 2-Dehydro-3-deoxy-L-rhamnonate <=> 2,4-Diketo-3-deoxy-L-fuconate. 2-Dehydro-3-deoxy-L-rhamnonate + NAD+ <=> 2,4-Diketo-3-deoxy-L-fuconate + NADH + H+ (R11339, EC 1.1.1.401). Catalysed by 2-dehydro-3-deoxy-L-rhamnonate dehydrogenase (NAD+): JHW44_18645.
- D-Mannonate <=> D-Fructuronate. D-Mannonate + NAD+ <=> D-Fructuronate + NADH + H+ (R02454, EC 1.1.1.57). Catalysed by fructuronate reductase: JHW44_19015.
- epsilon-Caprolactone <=> 6-Hydroxyhexanoic acid. epsilon-Caprolactone + H2O <=> 6-Hydroxyhexanoic acid (R03751, EC 3.1.1.17). Catalysed by gluconolactonase: JHW44_18035.
- N-Succinyl-LL-2,6-diaminoheptanedioate <=> LL-2,6-Diaminoheptanedioate. N-Succinyl-LL-2,6-diaminoheptanedioate + H2O <=> Succinate + LL-2,6-Diaminoheptanedioate (R02734, EC 3.5.1.18). Catalysed by succinyl-diaminopimelate desuccinylase: dapE (JHW44_02375).
- LL-2,6-Diaminoheptanedioate <=> meso-2,6-Diaminoheptanedioate (R02735, EC 5.1.1.7). Catalysed by diaminopimelate epimerase: JHW44_01500.
- meso-2,6-Diaminoheptanedioate <=> L-Lysine. meso-2,6-Diaminoheptanedioate <=> L-Lysine + CO2 (R00451, EC 4.1.1.20). Catalysed by diaminopimelate decarboxylase: lysA (JHW44_02480), JHW44_08955.
- L-Fuculose 1-phosphate <=> (S)-Lactaldehyde + Glycerone phosphate. L-Fuculose 1-phosphate <=> Glycerone phosphate + (S)-Lactaldehyde (R02262, EC 4.1.2.17). Catalysed by L-fuculose-phosphate aldolase: JHW44_18935.
- 2-Carboxy-2,5-dihydro-5-oxofuran-2-acetate <=> 2-Oxo-2,3-dihydrofuran-5-acetate. 2-Carboxy-2,5-dihydro-5-oxofuran-2-acetate <=> 2-Oxo-2,3-dihydrofuran-5-acetate + CO2 (R03470, EC 4.1.1.44). Catalysed by 4-carboxymuconolactone decarboxylase: JHW44_05400, JHW44_07260.
- 3-Hydroxy-3-(4-methylpent-3-en-1-yl)glutaryl-CoA <=> 7-Methyl-3-oxo-6-octenoyl-CoA. 3-Hydroxy-3-(4-methylpent-3-en-1-yl)glutaryl-CoA <=> 7-Methyl-3-oxo-6-octenoyl-CoA + Acetate (R08090, EC 4.1.3.4). Catalysed by hydroxymethylglutaryl-CoA lyase: JHW44_09560, JHW44_19840.
- 7-Methyl-3-oxo-6-octenoyl-CoA <=> 5-Methylhex-4-enoyl-CoA + Acetyl-CoA. 7-Methyl-3-oxo-6-octenoyl-CoA + CoA <=> 5-Methylhex-4-enoyl-CoA + Acetyl-CoA (R08091, EC 2.3.1.16). Catalysed by acetyl-CoA acyltransferase: JHW44_01965.
- (2E)-5-Methylhexa-2,4-dienoyl-CoA <=> 3-Hydroxy-5-methylhex-4-enoyl-CoA. (2E)-5-Methylhexa-2,4-dienoyl-CoA + H2O <=> 3-Hydroxy-5-methylhex-4-enoyl-CoA (R08093, EC 4.2.1.17). Catalysed by 3-hydroxyacyl-CoA dehydrogenase / enoyl-CoA hydratase / 3-hydroxybutyryl-CoA epimerase: JHW44_11245.
- 3-Hydroxy-5-methylhex-4-enoyl-CoA <=> 5-Methyl-3-oxo-4-hexenoyl-CoA. 3-Hydroxy-5-methylhex-4-enoyl-CoA + NAD+ <=> 5-Methyl-3-oxo-4-hexenoyl-CoA + NADH + H+ (R08094, EC 1.1.1.35). Catalysed by 3-hydroxyacyl-CoA dehydrogenase / enoyl-CoA hydratase / 3-hydroxybutyryl-CoA epimerase: JHW44_11245.
- 5-Methyl-3-oxo-4-hexenoyl-CoA <=> 3-Methylcrotonyl-CoA. 5-Methyl-3-oxo-4-hexenoyl-CoA + CoA <=> 3-Methylcrotonyl-CoA + Acetyl-CoA (R08095, EC 2.3.1.16). Catalysed by acetyl-CoA acyltransferase: JHW44_01965.
- O-Phospho-L-serine <=> 3-Phosphonooxypyruvate. O-Phospho-L-serine + 2-Oxoglutarate <=> 3-Phosphonooxypyruvate + L-Glutamate (R04173, EC 2.6.1.52). Catalysed by phosphoserine aminotransferase: JHW44_01250.
- 2,3,4,5-Tetrahydrodipicolinate <=> (2S,4S)-4-Hydroxy-2,3,4,5-tetrahydrodipicolinate. 2,3,4,5-Tetrahydrodipicolinate + NAD+ + H2O <=> (2S,4S)-4-Hydroxy-2,3,4,5-tetrahydrodipicolinate + NADH + H+ (R04198, EC 1.17.1.8). Catalysed by 4-hydroxy-tetrahydrodipicolinate reductase: JHW44_00670.
- 2,3,4,5-Tetrahydrodipicolinate <=> (2S,4S)-4-Hydroxy-2,3,4,5-tetrahydrodipicolinate. 2,3,4,5-Tetrahydrodipicolinate + NADP+ + H2O <=> (2S,4S)-4-Hydroxy-2,3,4,5-tetrahydrodipicolinate + NADPH + H+ (R04199, EC 1.17.1.8). Catalysed by 4-hydroxy-tetrahydrodipicolinate reductase: JHW44_00670.
- Protoanemonin <=> cis-Acetylacrylate. Protoanemonin + H2O <=> cis-Acetylacrylate (R05510, EC 3.1.1.45). Catalysed by carboxymethylenebutenolidase: JHW44_16015.
- 2,3,4,5-Tetrahydrodipicolinate <=> N-Succinyl-2-L-amino-6-oxoheptanedioate. Succinyl-CoA + 2,3,4,5-Tetrahydrodipicolinate + H2O <=> CoA + N-Succinyl-2-L-amino-6-oxoheptanedioate (R04365, EC 2.3.1.117). Catalysed by 2,3,4,5-tetrahydropyridine-2,6-dicarboxylate N-succinyltransferase: dapD (JHW44_00385).
- N-Succinyl-LL-2,6-diaminoheptanedioate <=> N-Succinyl-2-L-amino-6-oxoheptanedioate. N-Succinyl-LL-2,6-diaminoheptanedioate + 2-Oxoglutarate <=> N-Succinyl-2-L-amino-6-oxoheptanedioate + L-Glutamate (R04475, EC 2.6.1.17). Catalysed by acetylornithine/N-succinyldiaminopimelate aminotransferase: JHW44_02980.
- cis-4-Carboxymethylenebut-2-en-4-olide <=> 2-Maleylacetate. cis-4-Carboxymethylenebut-2-en-4-olide + H2O <=> 2-Maleylacetate (R03893, EC 3.1.1.45). Catalysed by carboxymethylenebutenolidase: JHW44_16015.
- 3-Sulfocatechol <=> 2-Hydroxymuconate. 3-Sulfocatechol + Oxygen + H2O <=> 2-Hydroxymuconate + Sulfite (R07795, EC 1.13.11.2). Catalysed by catechol 2,3-dioxygenase: JHW44_19125.
- Ethanol <=> Acetaldehyde. Ethanol + 2 Ferricytochrome c <=> 2 Ferrocytochrome c + Acetaldehyde + 2 H+ (R05198, EC 1.1.2.8). Catalysed by alcohol dehydrogenase (cytochrome c): JHW44_14840.
- 1,2-Dichloroethane <=> 2-Chloroethanol. 1,2-Dichloroethane + H2O <=> 2-Chloroethanol + Hydrochloric acid (R05284, EC 3.8.1.5). Catalysed by haloalkane dehalogenase: JHW44_00580.
- 2-Chloroethanol <=> Chloroacetaldehyde. 2-Chloroethanol + 2 Ferricytochrome c <=> Chloroacetaldehyde + 2 Ferrocytochrome c + 2 H+ (R05285, EC 1.1.2.8). Catalysed by alcohol dehydrogenase (cytochrome c): JHW44_14840.
- Chloroacetaldehyde <=> Chloroacetic acid. Chloroacetaldehyde + NAD+ + H2O <=> Chloroacetic acid + NADH + H+ (R05286, EC 1.2.1.3). Catalysed by aldehyde dehydrogenase (NAD+): JHW44_01785, JHW44_07265, JHW44_13190, JHW44_14215, JHW44_14625, JHW44_15380, JHW44_18165, JHW44_19405.
- Chloroacetic acid <=> Glycolate. Chloroacetic acid + H2O <=> Glycolate + Hydrochloric acid (R05287, EC 3.8.1.2). Catalysed by 2-haloacid dehalogenase: JHW44_05230, JHW44_19380.
- trans-1,3-Dichloropropene <=> trans-3-Chloro-2-propene-1-ol. trans-1,3-Dichloropropene + H2O <=> trans-3-Chloro-2-propene-1-ol + Hydrochloric acid (R05367, EC 3.8.1.5). Catalysed by haloalkane dehalogenase: JHW44_00580.
- trans-3-Chloro-2-propene-1-ol <=> trans-3-Chloroallyl aldehyde. trans-3-Chloro-2-propene-1-ol + NAD+ <=> trans-3-Chloroallyl aldehyde + NADH + H+ (R05233, EC 1.1.1.1). Catalysed by S-(hydroxymethyl)glutathione dehydrogenase / alcohol dehydrogenase: JHW44_01015, JHW44_15515, JHW44_16430; alcohol dehydrogenase, propanol-preferring: JHW44_13960.
- trans-3-Chloroallyl aldehyde <=> trans-3-Chloroacrylic acid. trans-3-Chloroallyl aldehyde + H2O <=> trans-3-Chloroacrylic acid + 2 H+ (R05237, EC 1.2.1.3). Catalysed by aldehyde dehydrogenase (NAD+): JHW44_01785, JHW44_07265, JHW44_13190, JHW44_14215, JHW44_14625, JHW44_15380, JHW44_18165, JHW44_19405.
- cis-1,3-Dichloropropene <=> cis-3-Chloro-2-propene-1-ol. cis-1,3-Dichloropropene + H2O <=> cis-3-Chloro-2-propene-1-ol + Hydrochloric acid (R05368, EC 3.8.1.5). Catalysed by haloalkane dehalogenase: JHW44_00580.
- cis-3-Chloro-2-propene-1-ol <=> cis-3-Chloroallyl aldehyde. cis-3-Chloro-2-propene-1-ol + NAD+ <=> cis-3-Chloroallyl aldehyde + NADH + H+ (R05234, EC 1.1.1.1). Catalysed by S-(hydroxymethyl)glutathione dehydrogenase / alcohol dehydrogenase: JHW44_01015, JHW44_15515, JHW44_16430; alcohol dehydrogenase, propanol-preferring: JHW44_13960.
- cis-3-Chloroallyl aldehyde <=> cis-3-Chloroacrylic acid. cis-3-Chloroallyl aldehyde + H2O <=> cis-3-Chloroacrylic acid + 2 H+ (R05238, EC 1.2.1.3). Catalysed by aldehyde dehydrogenase (NAD+): JHW44_01785, JHW44_07265, JHW44_13190, JHW44_14215, JHW44_14625, JHW44_15380, JHW44_18165, JHW44_19405.
- 1,3,4,6-Tetrachloro-1,4-cyclohexadiene <=> 2,4,5-Trichloro-2,5-cyclohexadiene-1-ol. 1,3,4,6-Tetrachloro-1,4-cyclohexadiene + H2O <=> 2,4,5-Trichloro-2,5-cyclohexadiene-1-ol + Hydrochloric acid (R05369, EC 3.8.1.5). Catalysed by haloalkane dehalogenase: JHW44_00580.
- 2,4,5-Trichloro-2,5-cyclohexadiene-1-ol <=> 2,5-Dichloro-2,5-cyclohexadiene-1,4-diol. 2,4,5-Trichloro-2,5-cyclohexadiene-1-ol + H2O <=> 2,5-Dichloro-2,5-cyclohexadiene-1,4-diol + Hydrochloric acid (R05370, EC 3.8.1.5). Catalysed by haloalkane dehalogenase: JHW44_00580.
- 3-Vinylcatechol <=> 2-Hydroxy-6-oxoocta-2,4,7-trienoate. 3-Vinylcatechol + Oxygen <=> 2-Hydroxy-6-oxoocta-2,4,7-trienoate (R05404, EC 1.13.11.2). Catalysed by catechol 2,3-dioxygenase: JHW44_19125.
- Benzoylacetyl-CoA <=> Benzoyl-CoA. Benzoylacetyl-CoA + CoA <=> Benzoyl-CoA + Acetyl-CoA (R05506, EC 2.3.1.16). Catalysed by acetyl-CoA acyltransferase: JHW44_01965.
- 3-(3-Hydroxyphenyl)propanoic acid <=> 3-(2,3-Dihydroxyphenyl)propanoate. 3-(3-Hydroxyphenyl)propanoic acid + Oxygen + NADH + H+ <=> 3-(2,3-Dihydroxyphenyl)propanoate + H2O + NAD+ (R06786, EC 1.14.13.127). Catalysed by 3-(3-hydroxy-phenyl)propionate hydroxylase: JHW44_19940.
- Phenylpropanoate <=> cis-3-(Carboxy-ethyl)-3,5-cyclo-hexadiene-1,2-diol. Phenylpropanoate + Oxygen + NADH + H+ <=> cis-3-(Carboxy-ethyl)-3,5-cyclo-hexadiene-1,2-diol + NAD+ (R06782, EC 1.14.12.19). Catalysed by 3-phenylpropionate/trans-cinnamate dioxygenase ferredoxin reductase component: JHW44_02710, JHW44_04305, JHW44_15510; 3-phenylpropionate/trans-cinnamate dioxygenase ferredoxin component: JHW44_13765.
- 4-Chlorocatechol <=> 5-Chloro-2-hydroxymuconic semialdehyde. 4-Chlorocatechol + Oxygen <=> 5-Chloro-2-hydroxymuconic semialdehyde (R05406, EC 1.13.11.2). Catalysed by catechol 2,3-dioxygenase: JHW44_19125.
- cis-2-Chloro-4-carboxymethylenebut-2-en-1,4-olide <=> 2-Chloromaleylacetate. cis-2-Chloro-4-carboxymethylenebut-2-en-1,4-olide + H2O <=> 2-Chloromaleylacetate (R05511, EC 3.1.1.45). Catalysed by carboxymethylenebutenolidase: JHW44_16015.
- trans-4-Carboxymethylenebut-2-en-4-olide <=> 2-Maleylacetate. trans-4-Carboxymethylenebut-2-en-4-olide + H2O <=> 2-Maleylacetate (R06838, EC 3.1.1.45). Catalysed by carboxymethylenebutenolidase: JHW44_16015.
- D-Mannonate <=> 2-Dehydro-3-deoxy-D-gluconate. D-Mannonate <=> 2-Dehydro-3-deoxy-D-gluconate + H2O (R05606, EC 4.2.1.8). Catalysed by mannonate dehydratase: uxuA (JHW44_18980), uxuA (JHW44_19325).
- 2,5-Dichloro-carboxymethylenebut-2-en-4-olide <=> 2,5-Dichloro-4-oxohex-2-enedioate. 2,5-Dichloro-carboxymethylenebut-2-en-4-olide + H2O <=> 2,5-Dichloro-4-oxohex-2-enedioate (R06835, EC 3.1.1.45). Catalysed by carboxymethylenebutenolidase: JHW44_16015.
- 1-Hydroxymethylnaphthalene <=> 1-Naphthaldehyde. 1-Hydroxymethylnaphthalene + NAD+ <=> 1-Naphthaldehyde + NADH + H+ (R06917, EC 1.1.1.1). Catalysed by S-(hydroxymethyl)glutathione dehydrogenase / alcohol dehydrogenase: JHW44_01015, JHW44_15515, JHW44_16430; alcohol dehydrogenase, propanol-preferring: JHW44_13960.
- (2-Naphthyl)methanol <=> 2-Naphthaldehyde. (2-Naphthyl)methanol + NAD+ <=> 2-Naphthaldehyde + NADH + H+ (R06927, EC 1.1.1.1). Catalysed by S-(hydroxymethyl)glutathione dehydrogenase / alcohol dehydrogenase: JHW44_01015, JHW44_15515, JHW44_16430; alcohol dehydrogenase, propanol-preferring: JHW44_13960.
- 2-Phenylacetamide <=> Phenylacetic acid. 2-Phenylacetamide + H2O <=> Phenylacetic acid + Ammonia (R02540, EC 3.5.1.4). Catalysed by amidase: JHW44_15770.
- beta-1,2,3,4,5,6-Hexachlorocyclohexane <=> beta-2,3,4,5,6-Pentachlorocyclohexanol. beta-1,2,3,4,5,6-Hexachlorocyclohexane + H2O <=> beta-2,3,4,5,6-Pentachlorocyclohexanol + Hydrochloric acid (R07669, EC 3.8.1.5). Catalysed by haloalkane dehalogenase: JHW44_00580.
- beta-2,3,4,5,6-Pentachlorocyclohexanol <=> beta-2,3,5,6-Tetrachloro-1,4-cyclohexanediol. beta-2,3,4,5,6-Pentachlorocyclohexanol + H2O <=> beta-2,3,5,6-Tetrachloro-1,4-cyclohexanediol + Hydrochloric acid (R07670, EC 3.8.1.5). Catalysed by haloalkane dehalogenase: JHW44_00580.
- Benzamide <=> Benzoate. Benzamide + H2O <=> Benzoate + Ammonia (R05590, EC 3.5.1.4). Catalysed by amidase: JHW44_15770.
- Trinitrotoluene <=> 4-Hydroxylamino-2,6-dinitrotoluene. Trinitrotoluene + 2 NADPH + 2 H+ <=> 4-Hydroxylamino-2,6-dinitrotoluene + 2 NADP+ + H2O (R08014, EC 1.-.-.-). Catalysed by nitroreductase / dihydropteridine reductase: nfsB (JHW44_05080).
- Trinitrotoluene <=> 4-Hydroxylamino-2,6-dinitrotoluene. Trinitrotoluene + 2 NADH + 2 H+ <=> 4-Hydroxylamino-2,6-dinitrotoluene + 2 NAD+ + H2O (R08017, EC 1.-.-.-). Catalysed by nitroreductase / dihydropteridine reductase: nfsB.
- Trinitrotoluene <=> 2-Hydroxylamino-4,6-dinitrotoluene. Trinitrotoluene + 2 NADH + 2 H+ <=> 2-Hydroxylamino-4,6-dinitrotoluene + 2 NAD+ + H2O (R08042, EC 1.-.-.-). Catalysed by nitroreductase / dihydropteridine reductase: nfsB.
- 5-Fluoromuconolactone <=> 2-Maleylacetate. 5-Fluoromuconolactone + H2O <=> 2-Maleylacetate + Hydrofluoric acid (R08120, EC 3.1.1.45). Catalysed by carboxymethylenebutenolidase: JHW44_16015.
- 4-Fluoromuconolactone <=> 2-Maleylacetate. 4-Fluoromuconolactone + H2O <=> 2-Maleylacetate + Hydrofluoric acid (R08121, EC 3.1.1.45). Catalysed by carboxymethylenebutenolidase: JHW44_16015.
- L-Fucose <=> L-Fucono-1,5-lactone. L-Fucose + NAD+ <=> L-Fucono-1,5-lactone + NADH + H+ (R08926, EC 1.1.1.122). Catalysed by D-threo-aldose 1-dehydrogenase: JHW44_18015.
- L-Fucono-1,5-lactone <=> L-Fuconate. L-Fucono-1,5-lactone + H2O <=> L-Fuconate (R10689, EC 3.1.1.120). Catalysed by L-fucono-1,5-lactonase: JHW44_18025.
- 2-Dehydro-3-deoxy-L-fuconate <=> 2,4-Diketo-3-deoxy-L-fuconate. 2-Dehydro-3-deoxy-L-fuconate + NAD+ <=> 2,4-Diketo-3-deoxy-L-fuconate + NADH + H+ (R10690, EC 1.1.1.434). Catalysed by 2-dehydro-3-deoxy-L-fuconate 4-dehydrogenase: JHW44_18640.
- 2,3,5-Trichlorodienelactone <=> 2,3,5-Trichloromaleylacetate. 2,3,5-Trichlorodienelactone + H2O <=> 2,3,5-Trichloromaleylacetate (R09136, EC 3.1.1.45). Catalysed by carboxymethylenebutenolidase: JHW44_16015.
- 3-Chloro-2-methyldienelactone <=> 3-Chloro-2-methylmaleylacetate. 3-Chloro-2-methyldienelactone + H2O <=> 3-Chloro-2-methylmaleylacetate (R09220, EC 3.1.1.45). Catalysed by carboxymethylenebutenolidase: JHW44_16015.
- 2-Chloro-5-methyl-cis-dienelactone <=> 2-Chloro-5-methylmaleylacetate. 2-Chloro-5-methyl-cis-dienelactone + H2O <=> 2-Chloro-5-methylmaleylacetate (R09222, EC 3.1.1.45). Catalysed by carboxymethylenebutenolidase: JHW44_16015.
- 1D-chiro-Inositol <=> 1-Keto-D-chiro-inositol. 1D-chiro-Inositol + NAD+ <=> 1-Keto-D-chiro-inositol + NADH + H+ (R09951, EC 1.1.1.369). Catalysed by myo-inositol 2-dehydrogenase / D-chiro-inositol 1-dehydrogenase: iolG.
- 3,24-Dioxocholest-4-en-26-oyl-CoA <=> 3-Oxochol-4-en-24-oyl-CoA. 3,24-Dioxocholest-4-en-26-oyl-CoA + CoA <=> 3-Oxochol-4-en-24-oyl-CoA + Propanoyl-CoA (R13467, EC 2.3.1.16). Catalysed by acetyl-CoA acyltransferase: JHW44_01965.
- 3,22-Dioxochol-4-en-24-oyl-CoA <=> 3-Oxopregnene-20-carboxyl-CoA. 3,22-Dioxochol-4-en-24-oyl-CoA + CoA <=> 3-Oxopregnene-20-carboxyl-CoA + Acetyl-CoA (R13471, EC 2.3.1.16). Catalysed by acetyl-CoA acyltransferase: JHW44_01965.
- 3-[(3aS,4S,5R,7aS)-5-Hydroxy-7a-methyl-1-oxooctahydro-1H-inden-4-yl]-3-oxopropanoyl-CoA <=> (3aS,4S,5R,7aS)-5-Hydroxy-7a-methyl-1-oxooctahydro-1H-indene-4-carboxyl-CoA + Acetyl-CoA. 3-[(3aS,4S,5R,7aS)-5-Hydroxy-7a-methyl-1-oxooctahydro-1H-inden-4-yl]-3-oxopropanoyl-CoA + CoA <=> (3aS,4S,5R,7aS)-5-Hydroxy-7a-methyl-1-oxooctahydro-1H-indene-4-carboxyl-CoA + Acetyl-CoA (R13479, EC 2.3.1.16). Catalysed by acetyl-CoA acyltransferase: JHW44_01965.
- 9-Carboxy-6-methyl-3,7-dioxononanoyl-CoA <=> 7-Carboxy-4-methyl-5-oxoheptanoyl-CoA. 9-Carboxy-6-methyl-3,7-dioxononanoyl-CoA + CoA <=> 7-Carboxy-4-methyl-5-oxoheptanoyl-CoA + Acetyl-CoA (R13483, EC 2.3.1.16). Catalysed by acetyl-CoA acyltransferase: JHW44_01965.

[Other genes on the map]
- JHW44_06270: 2Fe-2S iron-sulfur cluster binding domain-containing protein [K04755]
- JHW44_17280: 2Fe-2S iron-sulfur cluster binding domain-containing protein [K04755]

The pathway described above: Microbial metabolism in diverse environments - Paracoccus seriniphilus
KEGG pathway psew01120

[Modules complete in this genome]
- Ectoine biosynthesis, aspartate => ectoine (M00033)
- Pentose phosphate pathway (Pentose phosphate cycle) (M00004)
- Pentose phosphate pathway, oxidative phase, glucose-6P => ribulose-5P (M00006)
- Pentose phosphate pathway, non-oxidative phase, fructose-6P => ribose-5P (M00007)
- Entner-Doudoroff pathway, glucose-6P => glyceraldehyde-3P + pyruvate (M00008)
- Ethylmalonyl pathway (M00373)
- Assimilatory nitrate reduction, nitrate => ammonia (M00531)
- Sulfur oxidation, SOX system, thiosulfate => sulfate (M00595)
- Galacturonate degradation, bacteria, galacturonate => pyruvate + glyceraldehyde-3P (M00631)
- Phosphate acetyltransferase-acetate kinase pathway, acetyl-CoA => acetate (M00579)
- CAM (Crassulacean acid metabolism), light (M00169)
- Ectoine degradation, ectoine => aspartate (M00919)

[Related pathways]
- Glycolysis / Gluconeogenesis; Citrate cycle (TCA cycle); Pentose phosphate pathway; Fructose and mannose metabolism; Ascorbate and aldarate metabolism; Purine metabolism; Glycine, serine and threonine metabolism; Lysine biosynthesis; Lysine degradation; Tyrosine metabolism; Phenylalanine metabolism; Chlorocyclohexane and chlorobenzene degradation; Benzoate degradation; Fluorobenzoate degradation; Inositol phosphate metabolism; Pyruvate metabolism; Xylene degradation; Toluene degradation; Chloroalkane and chloroalkene degradation; Naphthalene degradation; Aminobenzoate degradation; Glyoxylate and dicarboxylate metabolism; Nitrotoluene degradation; Styrene degradation; Methane metabolism; Carbon fixation by Calvin cycle; Other carbon fixation pathways; Vitamin B6 metabolism; Nicotinate and nicotinamide metabolism; Pinene, camphor and geraniol degradation; Nitrogen metabolism; Sulfur metabolism; Caprolactam degradation
